One subsystem of Model Exported from COBRA Toolbox (Ampholyt/ppa-yli-comparison), a genome-scale metabolic model of Yarrowia lipolytica CLIB122: 4 reactions and 6 genes.

1. 2-Oxoisovalerate dehydrogenase
   NAD+ + Coenzyme_A + 4 Methyl 2 oxopentanoate -> CO2 + Nicotinamide adenine dinucleotide reduced + 3-Methylbutanoyl-CoA  (cytoplasm)
   Genes: (COBRAProtein271 [YALI0D08690g] or COBRAProtein532 [YALI0F05038g]) and COBRAProtein315 [YALI0D20768g] and COBRAProtein328 [YALI0D23815g]

2. isovaleryl-coa dehydrogenase, EC 1.3.8.4, 1.3.8.7, 1.3.99.10
   NAD+ + 3-Methylbutanoyl-CoA -> H + Nicotinamide adenine dinucleotide reduced + 3-Methybut-2-enoyl-CoA  (cytoplasm)
   Genes: COBRAProtein394 [YALI0E12573g]

3. 3-methylcrotonyl-coa carboxylase, EC 6.4.1.4
   ATP + Bicarbonate + 3-Methybut-2-enoyl-CoA -> H + Phosphate + ADP + 3-Methylglutaconyl-CoA  (cytoplasm)
   Genes: COBRAProtein109 [YALI0B14619g]

4. Methylglutaconyl-coa hydratase, EC 4.2.1.18
   H2O + 3-Methylglutaconyl-CoA -> Hydroxymethylglutaryl_CoA  (cytoplasm)

Genes: COBRAProtein271, COBRAProtein532, COBRAProtein315, COBRAProtein328, COBRAProtein394, COBRAProtein109

Subsystem: Branched chain amino acid degradation